A KEGG organism pathway
Organism: Mycobacteroides abscessus ATCC 19977 (Prokaryotes > Bacteria > Actinomycetota > Mycobacteroides)
The steps and any description are KEGG's general ones. This genome's genes are matched to them by orthology.

## Reaction sequence 1
(1) beta-D-Glucose 6-phosphate => D-Glucono-1,5-lactone 6-phosphate. beta-D-Glucose 6-phosphate + NADP+ <=> D-Glucono-1,5-lactone 6-phosphate + NADPH + H+ (R02736, EC 1.1.1.363, 1.1.1.49). Catalysed by glucose-6-phosphate 1-dehydrogenase: MAB_2761. Alternatively: beta-D-Glucose 6-phosphate + NAD+ <=> D-Glucono-1,5-lactone 6-phosphate + NADH + H+ (R10907, EC 1.1.1.363). Catalysed by glucose-6-phosphate 1-dehydrogenase: MAB_2761.
(2) D-Glucono-1,5-lactone 6-phosphate => 6-Phospho-D-gluconate. D-Glucono-1,5-lactone 6-phosphate + H2O <=> 6-Phospho-D-gluconate (R02035, EC 3.1.1.31). Catalysed by 6-phosphogluconolactonase: MAB_2763.
(3) 6-Phospho-D-gluconate => D-Ribulose 5-phosphate. 6-Phospho-D-gluconate + NADP+ <=> D-Ribulose 5-phosphate + CO2 + NADPH + H+ (R01528, EC 1.1.1.44). Catalysed by 6-phosphogluconate dehydrogenase: gnD (MAB_0003), MAB_2413c. Alternatively: 6-Phospho-D-gluconate + NAD+ <=> D-Ribulose 5-phosphate + CO2 + NADH + H+ (R10221, EC 1.1.1.343). Catalysed by 6-phosphogluconate dehydrogenase: gnD, MAB_2413c.
(4) D-Ribulose 5-phosphate <=> D-Xylulose 5-phosphate (R01529, EC 5.1.3.1). Catalysed by ribulose-phosphate 3-epimerase: MAB_2809c.
(5) From the product of step 3: D-Ribulose 5-phosphate <=> D-Ribose 5-phosphate. D-Ribose 5-phosphate <=> D-Ribulose 5-phosphate (R01056, EC 5.3.1.6). Catalysed by ribose 5-phosphate isomerase B: MAB_1574.
(6) D-Ribose 5-phosphate + D-Xylulose 5-phosphate <=> Sedoheptulose 7-phosphate + D-Glyceraldehyde 3-phosphate. Sedoheptulose 7-phosphate + D-Glyceraldehyde 3-phosphate <=> D-Ribose 5-phosphate + D-Xylulose 5-phosphate (R01641, EC 2.2.1.1). Catalysed by transketolase: MAB_2759.
(7) Sedoheptulose 7-phosphate + D-Glyceraldehyde 3-phosphate <=> D-Erythrose 4-phosphate + D-Fructose 6-phosphate (R08575, EC 2.2.1.2). Catalysed by transaldolase: MAB_2760.
(8) D-Erythrose 4-phosphate + D-Xylulose 5-phosphate <=> D-Fructose 6-phosphate + D-Glyceraldehyde 3-phosphate. D-Fructose 6-phosphate + D-Glyceraldehyde 3-phosphate <=> D-Erythrose 4-phosphate + D-Xylulose 5-phosphate (R01067, EC 2.2.1.1). Catalysed by transketolase: MAB_2759.
(9) D-Fructose 6-phosphate <=> alpha-D-Glucose 6-phosphate. alpha-D-Glucose 6-phosphate <=> D-Fructose 6-phosphate (R13199, EC 5.3.1.9). Catalysed by glucose-6-phosphate isomerase: MAB_1051c.
(10) alpha-D-Glucose 6-phosphate <=> beta-D-Glucose 6-phosphate (R02739, EC 5.3.1.9). Catalysed by glucose-6-phosphate isomerase: MAB_1051c.

## Reaction sequence 2
(1) alpha-D-Glucose => alpha-D-Glucose 6-phosphate. Polyphosphate + alpha-D-Glucose <=> Polyphosphate + alpha-D-Glucose 6-phosphate (R02189, EC 2.7.1.63). Catalysed by polyphosphate glucokinase: MAB_3008.
(2) alpha-D-Glucose 6-phosphate <=> D-Fructose 6-phosphate. Reaction R13199 (MAB_1051c), as in step 9 of reaction sequence 1.
(3) D-Fructose 6-phosphate => D-Fructose 1,6-bisphosphate. ATP + D-Fructose 6-phosphate <=> ADP + D-Fructose 1,6-bisphosphate (R00756, EC 2.7.1.11). Catalysed by ATP-dependent phosphofructokinase / diphosphate-dependent phosphofructokinase: MAB_3335c.
(4) D-Fructose 1,6-bisphosphate <=> Glycerone phosphate + D-Glyceraldehyde 3-phosphate (R01068, EC 4.1.2.13). Catalysed by fructose-bisphosphate aldolase, class II: MAB_4254c.
(5) Glycerone phosphate <=> D-Glyceraldehyde 3-phosphate. D-Glyceraldehyde 3-phosphate <=> Glycerone phosphate (R01015, EC 5.3.1.1). Catalysed by triosephosphate isomerase (TIM): MAB_2777c.
(6) D-Glyceraldehyde 3-phosphate <=> 3-Phospho-D-glyceroyl phosphate. D-Glyceraldehyde 3-phosphate + Orthophosphate + NAD+ <=> 3-Phospho-D-glyceroyl phosphate + NADH + H+ (R01061, EC 1.2.1.12). Catalysed by glyceraldehyde 3-phosphate dehydrogenase (phosphorylating): MAB_2779c.
(7) 3-Phospho-D-glyceroyl phosphate <=> 3-Phospho-D-glycerate. ATP + 3-Phospho-D-glycerate <=> ADP + 3-Phospho-D-glyceroyl phosphate (R01512, EC 2.7.2.3). Catalysed by phosphoglycerate kinase: MAB_2778c.
(8) 3-Phospho-D-glycerate <=> 2-Phospho-D-glycerate. 2-Phospho-D-glycerate <=> 3-Phospho-D-glycerate (R01518, EC 5.4.2.11). Catalysed by 2,3-bisphosphoglycerate-dependent phosphoglycerate mutase: MAB_4049c.
(9) 2-Phospho-D-glycerate <=> Phosphoenolpyruvate. 2-Phospho-D-glycerate <=> Phosphoenolpyruvate + H2O (R00658, EC 4.2.1.11). Catalysed by enolase 1/2/3: MAB_0312c, MAB_1165.
(10) Phosphoenolpyruvate => Pyruvate. ATP + Pyruvate <=> ADP + Phosphoenolpyruvate (R00200, EC 2.7.1.40). Catalysed by pyruvate kinase: MAB_2639c.

## Reaction sequence 3
(1) Acetyl-CoA + Oxaloacetate <=> Citrate. Citrate + CoA <=> Acetyl-CoA + H2O + Oxaloacetate (R00351, EC 2.3.3.1, 2.3.3.5). Catalysed by citrate synthase: MAB_0932c, MAB_0944, MAB_4619.
(2) Citrate => Isocitrate. Citrate <=> cis-Aconitate + H2O (R01325, EC 4.2.1.3). Catalysed by aconitate hydratase: MAB_2730. Then: Isocitrate <=> cis-Aconitate + H2O (R01900, EC 4.2.1.3). Catalysed by aconitate hydratase: MAB_2730. Alternatively: Citrate <=> Isocitrate (R01324, EC 4.2.1.3). Catalysed by aconitate hydratase: MAB_2730.
(3) Isocitrate => 2-Oxoglutarate. Isocitrate + NADP+ <=> Oxalosuccinate + NADPH + H+ (R01899, EC 1.1.1.42). Catalysed by isocitrate dehydrogenase: MAB_3686c. Then: Oxalosuccinate <=> 2-Oxoglutarate + CO2 (R00268, EC 1.1.1.42). Catalysed by isocitrate dehydrogenase: MAB_3686c. Alternatively: Isocitrate + NADP+ <=> 2-Oxoglutarate + CO2 + NADPH + H+ (R00267, EC 1.1.1.42). Catalysed by isocitrate dehydrogenase: MAB_3686c.
(4) 2-Oxoglutarate + Enzyme N6-(lipoyl)lysine => [Dihydrolipoyllysine-residue succinyltransferase] S-succinyldihydrolipoyllysine. 2-Oxoglutarate + Thiamin diphosphate <=> 3-Carboxy-1-hydroxypropyl-ThPP + CO2 (R00621, EC 1.2.4.2). Catalysed by multifunctional 2-oxoglutarate metabolism enzyme: MAB_1393c. Then: 3-Carboxy-1-hydroxypropyl-ThPP + Enzyme N6-(lipoyl)lysine <=> [Dihydrolipoyllysine-residue succinyltransferase] S-succinyldihydrolipoyllysine + Thiamin diphosphate (R03316, EC 1.2.4.2). Catalysed by multifunctional 2-oxoglutarate metabolism enzyme: MAB_1393c. Alternatively: 2-Oxoglutarate + Enzyme N6-(lipoyl)lysine <=> [Dihydrolipoyllysine-residue succinyltransferase] S-succinyldihydrolipoyllysine + CO2 (R01700, EC 1.2.4.2). Catalysed by multifunctional 2-oxoglutarate metabolism enzyme: MAB_1393c.
(5) [Dihydrolipoyllysine-residue succinyltransferase] S-succinyldihydrolipoyllysine => Succinyl-CoA + Enzyme N6-(dihydrolipoyl)lysine. Succinyl-CoA + Enzyme N6-(dihydrolipoyl)lysine <=> CoA + [Dihydrolipoyllysine-residue succinyltransferase] S-succinyldihydrolipoyllysine (R02570, EC 2.3.1.61). Catalysed by multifunctional 2-oxoglutarate metabolism enzyme: MAB_1393c.
(6) Enzyme N6-(dihydrolipoyl)lysine => Enzyme N6-(lipoyl)lysine. Enzyme N6-(dihydrolipoyl)lysine + NAD+ <=> Enzyme N6-(lipoyl)lysine + NADH + H+ (R07618, EC 1.8.1.4). Catalysed by dihydrolipoyl dehydrogenase: MAB_0894c, MAB_4127c.
* Alternative to steps 4-5: 2-Oxoglutarate <=> Succinyl-CoA. 2 Reduced ferredoxin + Succinyl-CoA + CO2 + 2 H+ <=> 2 Oxidized ferredoxin + 2-Oxoglutarate + CoA (R01197, EC 1.2.7.11, 1.2.7.3). Catalysed by 2-oxoglutarate/2-oxoacid ferredoxin oxidoreductase subunit alpha: MAB_1594; 2-oxoglutarate/2-oxoacid ferredoxin oxidoreductase subunit beta: MAB_1595.
(7) Succinyl-CoA <=> Succinate. ATP + Succinate + CoA <=> ADP + Orthophosphate + Succinyl-CoA (R00405, EC 6.2.1.5). Catalysed by succinyl-CoA synthetase alpha subunit: MAB_1057; succinyl-CoA synthetase beta subunit: MAB_1056.
(8) Succinate <=> Fumarate. Quinone + Succinate <=> Hydroquinone + Fumarate (R02164, EC 1.3.5.1). Catalysed by succinate dehydrogenase flavoprotein subunit: MAB_3675, MAB_4422; succinate dehydrogenase iron-sulfur subunit: MAB_3676, MAB_4423; succinate dehydrogenase cytochrome b subunit: MAB_3673; succinate dehydrogenase membrane anchor subunit: MAB_3674.
(9) Fumarate <=> (S)-Malate. (S)-Malate <=> Fumarate + H2O (R01082, EC 4.2.1.2). Catalysed by fumarate hydratase, class II: MAB_1250c.
(10) (S)-Malate => Oxaloacetate. (S)-Malate + Quinone <=> Oxaloacetate + Hydroquinone (R00361, EC 1.1.5.4). Catalysed by malate dehydrogenase (quinone): MAB_2681, MAB_3159c.

## Reaction sequence 4 (genes listed for only part of it)
(1) Oxaloacetate + Propanoyl-CoA <=> 2-Methylcitrate. 2-Methylcitrate + CoA <=> Propanoyl-CoA + Oxaloacetate + H2O (R00931, EC 2.3.3.5). Catalysed by 2-methylcitrate synthase: MAB_4619.
(2) 2-Methylcitrate => 2-Methyl-trans-aconitate. Reaction R11263. No gene is listed for this step.
(3) 2-Methyl-trans-aconitate => (Z)-But-2-ene-1,2,3-tricarboxylate. Reaction R11264. No gene is listed for this step.
* Alternative to steps 2-3: 2-Methylcitrate => (Z)-But-2-ene-1,2,3-tricarboxylate. 2-Methylcitrate <=> (Z)-But-2-ene-1,2,3-tricarboxylate + H2O (R04424, EC 4.2.1.79). Catalysed by 2-methylcitrate dehydratase: MAB_4617.
(4) (Z)-But-2-ene-1,2,3-tricarboxylate <=> (2S,3R)-3-Hydroxybutane-1,2,3-tricarboxylate. (2S,3R)-3-Hydroxybutane-1,2,3-tricarboxylate <=> (Z)-But-2-ene-1,2,3-tricarboxylate + H2O (R04425, EC 4.2.1.99). Catalysed by aconitate hydratase A / 2-methylisocitrate dehydratase: MAB_2730.
(5) (2S,3R)-3-Hydroxybutane-1,2,3-tricarboxylate <=> Succinate. (2S,3R)-3-Hydroxybutane-1,2,3-tricarboxylate <=> Pyruvate + Succinate (R00409, EC 4.1.3.30). Catalysed by isocitrate/methylisocitrate lyase: MAB_4095c; methylisocitrate lyase: MAB_4618.
(6) Succinate <=> Fumarate. Reaction R02164 (MAB_3675, MAB_4422, MAB_3676, MAB_4423, MAB_3673, MAB_3674), as in step 8 of reaction sequence 3.
(7) Fumarate <=> (S)-Malate. Reaction R01082 (MAB_1250c), as in step 9 of reaction sequence 3.
(8) (S)-Malate => Oxaloacetate. Reaction R00361 (MAB_2681, MAB_3159c), as in step 10 of reaction sequence 3.

## Reaction sequence 5
(1) Glycine + Lipoylprotein <=> [Protein]-S8-aminomethyldihydrolipoyllysine + CO2 (R03425, EC 1.4.4.2). Catalysed by glycine cleavage system P protein (glycine dehydrogenase): MAB_2407.
(2) [Protein]-S8-aminomethyldihydrolipoyllysine + Tetrahydrofolate <=> Dihydrolipoylprotein + 5,10-Methylenetetrahydrofolate + Ammonia (R04125, EC 2.1.2.10). Catalysed by glycine cleavage system T protein (aminomethyltransferase): MAB_1949.
(3) Dihydrolipoylprotein => Lipoylprotein. Dihydrolipoylprotein + NAD+ <=> Lipoylprotein + NADH + H+ (R03815, EC 1.8.1.4). Catalysed by dihydrolipoyl dehydrogenase: MAB_0894c, MAB_4127c.
(4) From the substrate of step 2: Glycine + Tetrahydrofolate => Ammonia + 5,10-Methylenetetrahydrofolate. Glycine + Tetrahydrofolate + NAD+ <=> 5,10-Methylenetetrahydrofolate + Ammonia + CO2 + NADH + H+ (R01221, EC 1.4.1.27). Catalysed by glycine cleavage system P protein (glycine dehydrogenase): MAB_2407; dihydrolipoyl dehydrogenase: MAB_0894c, MAB_4127c; glycine cleavage system T protein (aminomethyltransferase): MAB_1949; glycine cleavage system H protein: MAB_2402.

## Reaction sequence 6
(1) 3-Phospho-D-glycerate => 3-Phosphonooxypyruvate. 3-Phospho-D-glycerate + NAD+ <=> 3-Phosphonooxypyruvate + NADH + H+ (R01513, EC 1.1.1.95). Catalysed by D-3-phosphoglycerate dehydrogenase / 2-oxoglutarate reductase: MAB_3304c.
(2) 3-Phosphonooxypyruvate => O-Phospho-L-serine. O-Phospho-L-serine + 2-Oxoglutarate <=> 3-Phosphonooxypyruvate + L-Glutamate (R04173, EC 2.6.1.52). Catalysed by phosphoserine aminotransferase: MAB_0928c.
(3) O-Phospho-L-serine => L-Serine. O-Phospho-L-serine + H2O <=> L-Serine + Orthophosphate (R00582, EC 3.1.3.3). Catalysed by phosphoserine phosphatase: MAB_3388c.

## Reaction sequence 7
(1) Propanoyl-CoA => (S)-Methylmalonyl-CoA. ATP + Propanoyl-CoA + HCO3- <=> ADP + Orthophosphate + (S)-Methylmalonyl-CoA (R01859, EC 6.4.1.3). Catalysed by acetyl-CoA/propionyl-CoA/long-chain acyl-CoA carboxylase, biotin carboxylase, biotin carboxyl carrier protein: MAB_3643; acetyl-CoA/propionyl-CoA carboxylase carboxyl transferase subunit: MAB_1876c; propionyl-CoA/long-chain acyl-CoA carboxylase carboxyl transferase subunit: MAB_3631; acyl-CoA carboxylase epsilon subunit: MAB_3632.
(2) (S)-Methylmalonyl-CoA => (R)-Methylmalonyl-CoA. (R)-Methylmalonyl-CoA <=> (S)-Methylmalonyl-CoA (R02765, EC 5.1.99.1). Catalysed by methylmalonyl-CoA/ethylmalonyl-CoA epimerase: MAB_1462c.
(3) (R)-Methylmalonyl-CoA <=> Succinyl-CoA (R00833, EC 5.4.99.2). Catalysed by methylmalonyl-CoA mutase: MAB_2711c, MAB_2712c.

## Reaction sequence 8
(1) Acetyl-CoA <=> Acetyl phosphate. Acetyl-CoA + Orthophosphate <=> CoA + Acetyl phosphate (R00230, EC 2.3.1.8). Catalysed by phosphate acetyltransferase: MAB_4226c.
(2) Acetyl phosphate <=> Acetate. ATP + Acetate <=> ADP + Acetyl phosphate (R00315, EC 2.7.2.1). Catalysed by acetate kinase: MAB_4225c.

## Reaction sequence 9 (genes listed for only part of it)
(1) CO2 + D-Ribulose 1,5-bisphosphate => 3-Phospho-D-glycerate. Reaction R00024. No gene is listed for this step.
(2) 3-Phospho-D-glycerate <=> 3-Phospho-D-glyceroyl phosphate. Reaction R01512 (MAB_2778c), as in step 7 of reaction sequence 2.
(3) 3-Phospho-D-glyceroyl phosphate <=> D-Glyceraldehyde 3-phosphate. Reaction R01061 (MAB_2779c), as in step 6 of reaction sequence 2.
(4) D-Glyceraldehyde 3-phosphate <=> Glycerone phosphate. Reaction R01015 (MAB_2777c), as in step 5 of reaction sequence 2.
(5) D-Glyceraldehyde 3-phosphate + Glycerone phosphate <=> D-Fructose 1,6-bisphosphate. Reaction R01068 (MAB_4254c), as in step 4 of reaction sequence 2.
(6) D-Fructose 1,6-bisphosphate => D-Fructose 6-phosphate. D-Fructose 1,6-bisphosphate + H2O <=> D-Fructose 6-phosphate + Orthophosphate (R00762, EC 3.1.3.11). Catalysed by fructose-1,6-bisphosphatase II: MAB_1251c.
(7) D-Fructose 6-phosphate + D-Glyceraldehyde 3-phosphate <=> D-Erythrose 4-phosphate + D-Xylulose 5-phosphate. Reaction R01067 (MAB_2759), as in step 8 of reaction sequence 1.
(8) D-Erythrose 4-phosphate + Glycerone phosphate => Sedoheptulose 1,7-bisphosphate. Sedoheptulose 1,7-bisphosphate <=> Glycerone phosphate + D-Erythrose 4-phosphate (R01829, EC 4.1.2.13). Catalysed by fructose-bisphosphate aldolase, class II: MAB_4254c.
(9) From the product of step 7: D-Erythrose 4-phosphate + D-Fructose 6-phosphate <=> Sedoheptulose 7-phosphate + D-Glyceraldehyde 3-phosphate. Reaction R08575 (MAB_2760), as in step 7 of reaction sequence 1.
(10) From the product of step 8: Sedoheptulose 1,7-bisphosphate => Sedoheptulose 7-phosphate. Reaction R01845. No gene is listed for this step.
(11) Sedoheptulose 7-phosphate + D-Glyceraldehyde 3-phosphate <=> D-Ribose 5-phosphate + D-Xylulose 5-phosphate. Reaction R01641 (MAB_2759), as in step 6 of reaction sequence 1.
(12) D-Ribose 5-phosphate <=> D-Ribulose 5-phosphate. Reaction R01056 (MAB_1574), as in step 5 of reaction sequence 1.
(13) From the product of step 11: D-Xylulose 5-phosphate <=> D-Ribulose 5-phosphate. Reaction R01529 (MAB_2809c), as in step 4 of reaction sequence 1.
(14) D-Ribulose 5-phosphate => D-Ribulose 1,5-bisphosphate. Reaction R01523. No gene is listed for this step.

## Reaction sequence 10 (genes listed for only part of it)
(1) Acetyl-CoA + Oxaloacetate <=> Citrate. Reaction R00351 (MAB_0932c, MAB_0944, MAB_4619), as in step 1 of reaction sequence 3.
(2) Citrate => cis-Aconitate. Reaction R01325 (MAB_2730), as in step 2 of reaction sequence 3.
(3) cis-Aconitate => Isocitrate. Reaction R01900 (MAB_2730), as in step 2 of reaction sequence 3.
(4) Isocitrate => Glyoxylate. Isocitrate <=> Succinate + Glyoxylate (R00479, EC 4.1.3.1). Catalysed by isocitrate/methylisocitrate lyase: MAB_4095c.
(5) Acetyl-CoA + Glyoxylate <=> (S)-Malate. (S)-Malate + CoA <=> Acetyl-CoA + H2O + Glyoxylate (R00472, EC 2.3.3.9). Catalysed by malate synthase: MAB_2409c.
(6) (S)-Malate <=> Oxaloacetate. Reaction R00342. No gene is listed for this step.

## Further reactions
* Acetyl-CoA => Malonyl-CoA. ATP + Acetyl-CoA + HCO3- <=> ADP + Orthophosphate + Malonyl-CoA (R00742, EC 6.4.1.2). Catalysed by acetyl-CoA carboxylase biotin carboxyl carrier protein: MAB_3541c; acetyl-CoA/propionyl-CoA/long-chain acyl-CoA carboxylase, biotin carboxylase, biotin carboxyl carrier protein: MAB_3643; acetyl-CoA/propionyl-CoA carboxylase carboxyl transferase subunit: MAB_1876c.
* 3-Hydroxypropionyl-CoA => Propenoyl-CoA. 3-Hydroxypropionyl-CoA <=> Propenoyl-CoA + H2O (R03045, EC 4.2.1.17). Catalysed by 3-hydroxyacyl-CoA dehydrogenase / enoyl-CoA hydratase / 3-hydroxybutyryl-CoA epimerase: MAB_0851.
* Crotonoyl-CoA <=> (S)-3-Hydroxybutanoyl-CoA. (S)-3-Hydroxybutanoyl-CoA <=> Crotonoyl-CoA + H2O (R03026, EC 4.2.1.17). Catalysed by 3-hydroxyacyl-CoA dehydrogenase / enoyl-CoA hydratase / 3-hydroxybutyryl-CoA epimerase: MAB_0851.
* (S)-3-Hydroxybutanoyl-CoA <=> Acetoacetyl-CoA. (S)-3-Hydroxybutanoyl-CoA + NAD+ <=> Acetoacetyl-CoA + NADH + H+ (R01975, EC 1.1.1.35). Catalysed by 3-hydroxyacyl-CoA dehydrogenase / enoyl-CoA hydratase / 3-hydroxybutyryl-CoA epimerase: MAB_0851.
* Acetoacetyl-CoA <=> Acetyl-CoA. 2 Acetyl-CoA <=> CoA + Acetoacetyl-CoA (R00238, EC 2.3.1.9). Catalysed by acetyl-CoA C-acetyltransferase: MAB_0600, MAB_0612c, MAB_0837c, MAB_0850, MAB_1192c, MAB_1463, MAB_2042c, MAB_3826c, MAB_4169, MAB_4442c.
* Acetyl-CoA <=> Pyruvate. 2 Reduced ferredoxin + Acetyl-CoA + CO2 + 2 H+ <=> 2 Oxidized ferredoxin + Pyruvate + CoA (R01196, EC 1.2.7.11). Catalysed by 2-oxoglutarate/2-oxoacid ferredoxin oxidoreductase subunit alpha: MAB_1594; 2-oxoglutarate/2-oxoacid ferredoxin oxidoreductase subunit beta: MAB_1595.
* (2S)-Ethylmalonyl-CoA <=> (2R)-Ethylmalonyl-CoA (R09979, EC 5.1.99.1). Catalysed by methylmalonyl-CoA/ethylmalonyl-CoA epimerase: MAB_1462c.
* Pyruvate => Oxaloacetate. ATP + Pyruvate + HCO3- <=> ADP + Orthophosphate + Oxaloacetate (R00344, EC 6.4.1.1). Catalysed by pyruvate carboxylase: MAB_3267c.
* Hydrogen peroxide => Oxygen. 2 Hydrogen peroxide <=> Oxygen + 2 H2O (R00009, EC 1.11.1.6). Catalysed by catalase: MAB_0351, MAB_1842c, MAB_2530c.
* Glycine => L-Serine. 5,10-Methylenetetrahydrofolate + Glycine + H2O <=> Tetrahydrofolate + L-Serine (R00945, EC 2.1.2.1). Catalysed by glycine hydroxymethyltransferase: MAB_1236.
* (S)-Malate <=> Pyruvate. (S)-Malate + NAD+ <=> Pyruvate + CO2 + NADH + H+ (R00214, EC 1.1.1.38). Catalysed by malate dehydrogenase (oxaloacetate-decarboxylating): MAB_1384.
* Acetate => Acetyl-CoA. ATP + Acetate + CoA <=> AMP + Diphosphate + Acetyl-CoA (R00235, EC 6.2.1.1). Catalysed by acetyl-CoA synthetase: MAB_0425c.
* 10-Formyltetrahydrofolate => 5,10-Methenyltetrahydrofolate. 5,10-Methenyltetrahydrofolate + H2O <=> 10-Formyltetrahydrofolate + H+ (R01655, EC 3.5.4.9). Catalysed by methylenetetrahydrofolate dehydrogenase (NADP+) / methenyltetrahydrofolate cyclohydrolase: MAB_3692c.
* 5,10-Methenyltetrahydrofolate => 5,10-Methylenetetrahydrofolate. 5,10-Methylenetetrahydrofolate + NADP+ <=> 5,10-Methenyltetrahydrofolate + NADPH (R01220, EC 1.5.1.5). Catalysed by methylenetetrahydrofolate dehydrogenase (NADP+) / methenyltetrahydrofolate cyclohydrolase: MAB_3692c.
* 5,10-Methylenetetrahydrofolate => 5-Methyltetrahydrofolate. 5-Methyltetrahydrofolate + NAD+ <=> 5,10-Methylenetetrahydrofolate + NADH + H+ (R07168, EC 1.5.1.54). Catalysed by methylenetetrahydrofolate reductase (NADH): MAB_1993.
* Propanoyl-CoA => Propenoyl-CoA. Propanoyl-CoA + Oxygen <=> Propenoyl-CoA + Hydrogen peroxide (R12356, EC 1.3.3.6). Catalysed by acyl-CoA oxidase: MAB_3588.
* 3-Oxopropanoate => Acetyl-CoA. 3-Oxopropanoate + CoA + NAD+ <=> Acetyl-CoA + CO2 + NADH + H+ (R00705, EC 1.2.1.18, 1.2.1.27). Catalysed by malonate-semialdehyde dehydrogenase (acetylating) / methylmalonate-semialdehyde dehydrogenase: MAB_1189c, MAB_4346c.
* 3-Oxopropanoate => Acetyl-CoA. 3-Oxopropanoate + CoA + NADP+ <=> Acetyl-CoA + CO2 + NADPH + H+ (R00706, EC 1.2.1.18). Catalysed by malonate-semialdehyde dehydrogenase (acetylating) / methylmalonate-semialdehyde dehydrogenase: MAB_1189c, MAB_4346c.
* Glycerone => Glycerone phosphate. ATP + Glycerone <=> ADP + Glycerone phosphate (R01011, EC 2.7.1.29). Catalysed by triose/dihydroxyacetone kinase / FAD-AMP lyase (cyclizing): MAB_0194.
* O-Acetyl-L-serine + Hydrogen sulfide => L-Cysteine. O-Acetyl-L-serine + Hydrogen sulfide <=> L-Cysteine + Acetate (R00897, EC 2.5.1.47). Catalysed by cysteine synthase: MAB_0406c.
* D-Ribose 5-phosphate <=> 5-Phospho-alpha-D-ribose 1-diphosphate. ATP + D-Ribose 5-phosphate <=> AMP + 5-Phospho-alpha-D-ribose 1-diphosphate (R01049, EC 2.7.6.1). Catalysed by ribose-phosphate pyrophosphokinase: MAB_1147c.
* Pyruvate => Acetyl-CoA. Pyruvate + CoA + NAD+ <=> Acetyl-CoA + CO2 + NADH + H+ (R00209, EC 1.2.1.104). Catalysed by pyruvate dehydrogenase E1 component: MAB_1884c; dihydrolipoyl dehydrogenase: MAB_0894c, MAB_4127c; pyruvate dehydrogenase E2 component (dihydrolipoyllysine-residue acetyltransferase): MAB_1945c.
* Butanoyl-CoA => Crotonoyl-CoA. Butanoyl-CoA + FAD <=> FADH2 + Crotonoyl-CoA (R01175, EC 1.3.3.6). Catalysed by acyl-CoA oxidase: MAB_3588.
* (S)-3-Hydroxybutanoyl-CoA <=> Acetoacetyl-CoA. (S)-3-Hydroxybutanoyl-CoA + NADP+ <=> Acetoacetyl-CoA + NADPH + H+ (R01976, EC 1.1.1.157). Catalysed by 3-hydroxybutyryl-CoA dehydrogenase: MAB_0759c, MAB_0904, MAB_4094c, MAB_4489c.
* 2-Oxoglutarate => Succinyl-CoA. 2-Oxoglutarate + CoA + NAD+ <=> Succinyl-CoA + CO2 + NADH + H+ (R08549, EC 1.2.1.105). Catalysed by dihydrolipoyl dehydrogenase: MAB_0894c, MAB_4127c; multifunctional 2-oxoglutarate metabolism enzyme: MAB_1393c.
* alpha-D-Glucose 6-phosphate <=> beta-D-Fructose 6-phosphate (R02740, EC 5.3.1.9). Catalysed by glucose-6-phosphate isomerase: MAB_1051c.
* L-Serine => Ammonia + Pyruvate. L-Serine <=> Pyruvate + Ammonia (R00220, EC 4.3.1.19). Catalysed by threonine dehydratase: MAB_1199, MAB_2691c.
* Formate => CO2. Formate + NAD+ <=> H+ + CO2 + NADH (R00519, EC 1.17.1.9). Catalysed by formate dehydrogenase: MAB_0999.
* D-Gluconic acid => 6-Phospho-D-gluconate. ATP + D-Gluconic acid <=> ADP + 6-Phospho-D-gluconate (R01737, EC 2.7.1.12). Catalysed by gluconokinase: MAB_3635c.
* Formaldehyde => Formate. S-(Hydroxymethyl)glutathione + NAD+ <=> S-Formylglutathione + NADH + H+ (R06983, EC 1.1.1.284). Catalysed by S-(hydroxymethyl)glutathione dehydrogenase / alcohol dehydrogenase: MAB_4560.
* Formamide => Formate + Ammonia. Formamide + H2O <=> Formate + Ammonia (R00524, EC 3.5.1.49). Catalysed by formamidase: MAB_0587.

Name of this pathway: Carbon metabolism - Mycobacteroides abscessus ATCC 19977
KEGG pathway mab01200
Class: Pathway map

## Modules complete in this genome
* Serine biosynthesis, glycerate-3P => serine (M00020)
* Citrate cycle, first carbon oxidation, oxaloacetate => 2-oxoglutarate (M00010)
* Citrate cycle, second carbon oxidation, 2-oxoglutarate => oxaloacetate (M00011)
* Glycolysis, core module involving three-carbon compounds (M00002)
* Pentose phosphate pathway (Pentose phosphate cycle) (M00004)
* PRPP biosynthesis, ribose-5P => PRPP (M00005)
* Pentose phosphate pathway, oxidative phase, glucose-6P => ribulose-5P (M00006)
* Glycolysis (Embden-Meyerhof pathway), glucose => pyruvate (M00001)
* Pentose phosphate pathway, non-oxidative phase, fructose-6P => ribose-5P (M00007)
* Citrate cycle (TCA cycle, Krebs cycle) (M00009)
* Propanoyl-CoA metabolism, propanoyl-CoA => succinyl-CoA (M00741)
* Glycine cleavage system (M00621)
* Phosphate acetyltransferase-acetate kinase pathway, acetyl-CoA => acetate (M00579)
* Pyruvate oxidation, pyruvate => acetyl-CoA (M00307)
* Methylcitrate cycle (M00982)
